Lysine degradation - Clostridium botulinum Ba4
KEGG pathway cbi00310
Organism: Clostridium botulinum Ba4 (Prokaryotes > Bacteria > Clostridia > Clostridium)
Projected from a reference pathway through KEGG orthologs, so not all of it need apply to this organism.
Class: Metabolism > Amino acid metabolism

Reactions
* Acetoacetyl-CoA => Acetyl-CoA. 2 Acetyl-CoA <=> CoA + Acetoacetyl-CoA (R00238, EC 2.3.1.9). Catalysed by acetyl-CoA C-acetyltransferase: CLJ_B3472.
* Enzyme N6-(dihydrolipoyl)lysine => Enzyme N6-(lipoyl)lysine. Enzyme N6-(dihydrolipoyl)lysine + NAD+ <=> Enzyme N6-(lipoyl)lysine + NADH + H+ (R07618, EC 1.8.1.4). Catalysed by dihydrolipoyl dehydrogenase: acoL (CLJ_B1743), CLJ_B0772.
* Acetoacetate + Butanoyl-CoA => Acetoacetyl-CoA. Butanoyl-CoA + Acetoacetate <=> Butanoic acid + Acetoacetyl-CoA (R01365, EC 2.8.3.9). Catalysed by acetate CoA/acetoacetate CoA-transferase alpha subunit: CLJ_B3081.
* 4-Trimethylammoniobutanal => 4-Trimethylammoniobutanoate. 4-Trimethylammoniobutanal + NAD+ + H2O <=> 4-Trimethylammoniobutanoate + NADH + H+ (R03283, EC 1.2.1.3). Catalysed by aldehyde dehydrogenase (NAD+): CLJ_B1148.
